Pentose phosphate pathway in Staphylococcus aureus M0900
Subsystem of AGORA2 Staphylococcus aureus M0900, a genome-scale metabolic model of Staphylococcus aureus M0900, version 2.01. It holds 20 reactions and 19 genes.

reaction | equation | compartment | EC | gene rule | PMID
DRBK: Deoxyribokinase | ATP + 2-deoxy-D-ribose → 2-deoxy-D-ribose 5-phosphate(2-) + ADP + H+ | cytosol | 2.7.1.15 | B469_RS05115 | -
DRPAr: 2-Deoxy-D-ribose-5-phosphate acetaldehyde-lyase | 2-deoxy-D-ribose 5-phosphate(2-) ⇌ Acetaldehyde + Glyceraldehyde 3-phosphate | cytosol | 4.1.2.4 | B469_RS04475 or B469_RS14715 | -
TALA: Transaldolase | Glyceraldehyde 3-phosphate + Sedoheptulose 7-phosphate ⇌ D-Erythrose 4-phosphate + D-Fructose 6-phosphate | cytosol | 2.2.1.2 | 1213733.3.1744_41.peg | -
FBA3: Sedoheptulose 1,7-bisphosphate D-glyceraldehyde-3-phosphate-lyase | Sedoheptulose 1,7-bisphosphate ⇌ Dihydroxyacetone phosphate + D-Erythrose 4-phosphate | cytosol | 4.1.2.13 | B469_RS14655 or B469_RS17015 | -
TKT2: Transketolase | D-Erythrose 4-phosphate + D-xylulose 5-phosphate(2-) ⇌ D-Fructose 6-phosphate + Glyceraldehyde 3-phosphate | cytosol | 2.2.1.1 | 1213733.3.1256_42.peg | -
TKT1: Transketolase | alpha-D-Ribose 5-phosphate + D-xylulose 5-phosphate(2-) ⇌ Glyceraldehyde 3-phosphate + Sedoheptulose 7-phosphate | cytosol | 2.2.1.1 | 1213733.3.1256_42.peg | -
PFK_3: ATPSedoheptulose 7-phosphate 1-phosphotransferase | ATP + Sedoheptulose 7-phosphate → ADP + H+ + Sedoheptulose 1,7-bisphosphate | cytosol | 2.7.1.11 | B469_RS12470 | -
r0570: 2-Deoxy-D-Ribose 1-Phosphate 1, 5-Phosphomutase Ec:5.4.2.7 | 2-Deoxy-D-ribose 1-phosphate ⇌ 2-deoxy-D-ribose 5-phosphate(2-) | cytosol | 5.4.2.7 | B469_RS04480 | -
G6PDH2: glucose 6-phosphate dehydrogenase | D-Glucose 6-phosphate + NADP+ → 6-phospho-D-glucono-1,5-lactone + H+ + NADPH | cytosol | - | B469_RS11515 | -
PGL: 6-Phosphogluconolactonase | 6-phospho-D-glucono-1,5-lactone + H2O → 6-Phospho-D-gluconate + H+ | cytosol | 3.1.1.31 | 1213733.3.1885_32.peg | -
GND: Phosphogluconate Dehydrogenase | 6-Phospho-D-gluconate + NADP+ → CO2 + NADPH + D-ribulose 5-phosphate(2-) | cytosol | 1.1.1.351, 1.1.1.44 | 1213733.3.1478_18.peg | -
RPE: Ribulose 5-Phosphate 3-Epimerase | D-ribulose 5-phosphate(2-) ⇌ D-xylulose 5-phosphate(2-) | cytosol | 5.1.3.1 | B469_RS09875 | -
RPI: Ribose-5-Phosphate Isomerase | alpha-D-Ribose 5-phosphate ⇌ D-ribulose 5-phosphate(2-) | cytosol | 5.3.1.6 | B469_RS15690 | -
GNK: gluconokinase | ATP + D-gluconate → 6-Phospho-D-gluconate + ADP + H+ | cytosol | 2.7.1.12 | B469_RS16510 | -
PPM: Phosphopentomutase | alpha-D-Ribose 1-phosphate ⇌ alpha-D-Ribose 5-phosphate | cytosol | 5.4.2.-, 5.4.2.2, 5.4.2.7 | B469_RS04480 | -
PRPPS: Phosphoribosylpyrophosphate Synthetase | ATP + alpha-D-Ribose 5-phosphate ⇌ AMP + H+ + 5-Phospho-alpha-D-ribose 1-diphosphate | cytosol | 2.7.6.1 | B469_RS06130 | -
RBK: Ribokinase | ATP + D-ribose → ADP + H+ + alpha-D-Ribose 5-phosphate | cytosol | 2.7.1.15 | B469_RS05115 | -
RBK_D: D-Ribulokinase | ATP + D-ribulose → ADP + H+ + D-ribulose 5-phosphate(2-) | cytosol | 2.7.1.47 | B469_RS06465 | -
RBK_L1: L-ribulokinase (L-ribulose) | ATP + L-Ribulose → ADP + H+ + L-Ribulose 5-phosphate | cytosol | 2.7.1.16 | B469_RS06465 | -
XYLTD_Dr: Xylitol Dehydrogenase (D-Xyulose-Forming) | NAD+ + xylitol ⇌ H+ + NADH + D-xylulose | cytosol | 1.1.1.9 | B469_RS05035 or B469_RS05055 | -

Genes: B469_RS05115, B469_RS04475, B469_RS14715, B469_RS14655, B469_RS17015, B469_RS11515, 1213733.3.1478_18.peg, B469_RS16510, B469_RS12470, 1213733.3.1885_32.peg, B469_RS04480, B469_RS06130, B469_RS06465, B469_RS09875, B469_RS15690, 1213733.3.1744_41.peg, 1213733.3.1256_42.peg, B469_RS05035, B469_RS05055